Organism: Homo sapiens
Category: Metabolic

Summary
A triglyceride (TG, triacylglycerol, TAG, or triacylglyceride) is an ester derived from glycerol and three fatty acids. Triglycerides are the main constituents of body fat in humans and other animals, as well as vegetable fat. They are also present in the blood to enable the bidirectional transference of adipose fat and blood glucose from the liver, and are a major component of human skin oils. (Wikipedia) De novo biosynthesis of triglycerides is also known as the phosphatidic acid pathway, and it is mainly associated with the liver and adipose tissue. All membrane-localized enzymes are coloured dark green in the image. First, dihydroxyacetone phosphate (or glycerone phosphate) from glycolysis is used by the cytosolic enzyme glycerol-3-phosphate dehydrogenase [NAD(+)] to synthesize sn-glycerol 3-phosphate. Second, the mitochondrial outer membrane enzyme glycerol-3-phosphate acyltransferase esterifies an acyl-group to the sn-1 position of sn-glycerol 3-phosphate to form 1-acyl-sn-glycerol 3-phosphate (lysophosphatidic acid or LPA). The next three steps are localized to the endoplasmic reticulum membrane. The enzyme 1-acyl-sn-glycerol-3-phosphate acyltransferase converts LPA into phosphatidic acid (1,2-diacyl-sn-glycerol 3-phosphate) by esterifying an acyl-group to the sn-2 position of the glycerol backbone. Next, magnesium-dependent phosphatidate phosphatase catalyzes the conversion of phosphatidic acid into diacylglycerol. Last, the enzyme diacylglycerol O-acyltransferase synthesizes triacylglycerol from diacylglycerol and a fatty acyl-CoA.

Reactions
1. NADH + Dihydroxyacetone phosphate + Hydrogen Ion => NAD + Glycerol 3-phosphate; enzyme: Glycerol-3-phosphate dehydrogenase [NAD(+)], cytoplasmic (GPD1)
2. Octanoyl-CoA + Glycerol 3-phosphate => Coenzyme A + LPA(8:0/0:0); enzyme: Glycerol-3-phosphate acyltransferase 1, mitochondrial (GPAM)
3. LPA(8:0/0:0) + Isononadecanoyl-CoA => Coenzyme A + PA(8:0/i-19:0); enzyme: 1-acyl-sn-glycerol-3-phosphate acyltransferase alpha (AGPAT1)
4. Water + PA(8:0/i-19:0) => DG(8:0/i-19:0/0:0) + Phosphate; enzyme: Phosphatidate phosphatase LPIN1 (LPIN1)
5. Anteisoheptadecanoyl-CoA + DG(8:0/i-19:0/0:0) => Coenzyme A + TG(8:0/i-19:0/a-17:0); enzyme: Diacylglycerol O-acyltransferase 1 (DGAT1)

Linked pathways
Glycolysis via Dihydroxyacetone phosphate

Proteins
Glycerol-3-phosphate acyltransferase 1, mitochondrial (GPAM, Q9HCL2); Glycerol-3-phosphate dehydrogenase [NAD(+)], cytoplasmic (GPD1, P21695); 1-acyl-sn-glycerol-3-phosphate acyltransferase alpha (AGPAT1, Q99943); Diacylglycerol O-acyltransferase 1 (DGAT1, O75907); Phosphatidate phosphatase LPIN1 (LPIN1, Q14693)

Metabolites
Anteisoheptadecanoyl-CoA; Coenzyme A; DG(8:0/i-19:0/0:0); Dihydroxyacetone phosphate; Glycerol 3-phosphate; Hydrogen Ion; Isononadecanoyl-CoA; LPA(8:0/0:0); NAD; NADH; Octanoyl-CoA; PA(8:0/i-19:0); Phosphate; TG(8:0/i-19:0/a-17:0); Water

References
PMID 18238778, PMID 21873652, PMID 16214399, PMID 8944226, PMID 24549054, PMID 7772607, PMID 14702039, PMID 17974005

Pathway: De Novo Triacylglycerol Biosynthesis TG(8:0/i-19:0/a-17:0) (SMP0037734, PW038637)